Model Exported from COBRA Toolbox (linnsandvik/Supplementary-data-Master-thesis): Cell Wall and Capsule (part 5 of 7)
Organism: Bacillus subtilis subsp. subtilis str. 168
1742 reactions and 1146 genes.

reaction | equation | compartment | EC | gene rule | PMID
ARGt2 | C00062 [extracellular] + C00080 [extracellular] => C00080 [cytoplasm] + C00062 [cytoplasm] | several | - | lysP [BSU33330] or rocC [BSU37760] or rocE [BSU40330] | -
ZN2t4 | C00080 [extracellular] + C00238 [extracellular] + C00038 [cytoplasm] <=> C00038 [extracellular] + C00080 [cytoplasm] + C00238 [cytoplasm] | several | - | czcD [BSU26650] | -
INSt2r | C00080 [extracellular] + C00294 [extracellular] <=> C00080 [cytoplasm] + C00294 [cytoplasm] | several | - | yxlA [BSU38710] or pucI [BSU36470] | -
DADNt2 | C00080 [extracellular] + C00559 [extracellular] <=> C00080 [cytoplasm] + C00559 [cytoplasm] | several | - | yxlA [BSU38710] or pucI [BSU36470] | -
ATP:deoxyadenosine 5'-phosphotransferase | C00002 + C00559 => C00008 + C00360 | cytoplasm | - | dck [BSU00140] or dgk [BSU00150] | -
ATP:AMP phosphotransferase | C00002 + C00360 => C00008 + C00206 | cytoplasm | - | adk [BSU01370] | -
2'-Deoxyadenosine 5'-monophosphate phosphohydrolase | C00001 + C00360 => C00009 + C00080 + C00559 | cytoplasm | - | yfkN [BSU07840] or pynN [BSU07330] | -
ADNt2r | C00080 [extracellular] + C00212 [extracellular] <=> C00080 [cytoplasm] + C00212 [cytoplasm] | several | - | yxlA [BSU38710] or pucI [BSU36470] | -
4-methyl-trans-hex-2-enoyl-ACP:NAD+ oxidoreductase (A-specific) | C00080 + C00004 + cpd11498 => C00003 + cpd11499 | cytoplasm | 1.3.1.0 | fabI [BSU11720] or yrpB [BSU26800] | -
aldehyde dehydrogenase (aminoacetaldehyde, NAD) | C00001 + C00003 + C06735 <=> 2 C00080 + C00004 + C00037 | cytoplasm | - | dhaS [BSU19310] or aldY [BSU38830] or aldX [BSU39860] or vdhT [BSU07350] or ywdH [BSU37960] | -
Glycine:tRNA(Gly) ligase (AMP-forming) | C00002 + C00037 + C01642 => C00013 + C00020 + C02412 | cytoplasm | - | glyS [BSU25260] and glyQ [BSU25270] | -
Glycochenodeoxycholate amidohydrolase | C00001 + C05466 <=> C00037 + C02528 | cytoplasm | - | yxeI [BSU39540] | -
Glycodeoxycholate amidohydrolase | C00001 + C05464 <=> C00037 + C04483 | cytoplasm | - | yxeI [BSU39540] | -
Glycocholate amidohydrolase | C00001 + C01921 <=> C00037 + C00695 | cytoplasm | - | yxeI [BSU39540] | -
glycine transport in/out via proton symport | C00037 [extracellular] + C00080 [extracellular] <=> C00080 [cytoplasm] + C00037 [cytoplasm] | several | 2.A.3.1.- | ydgF [BSU05620] or aapA [BSU27090] | -
L-amino acid ligase (Gly-Met) | C00002 + C00073 + C00037 => C00009 + C00080 + C00008 + cpd11591 | cytoplasm | - | - | -
6-methyl-trans-oct-2-enoyl-ACP:NAD+ oxidoreductase (A-specific) | C00080 + C00004 + cpd11502 => C00003 + cpd11503 | cytoplasm | 1.3.1.0 | fabI [BSU11720] or yrpB [BSU26800] | -
methylmalonate-semialdehyde dehydrogenase (propanol) | C00003 + C00010 + C00479 <=> C00080 + C00004 + C00100 | cytoplasm | 1.2.1.-, 1.2.1.87 | iolA [BSU39760] | -
8-methyl-trans-dec-2-enoyl-ACP:NAD+ oxidoreductase (A-specific) | C00080 + C00004 + cpd11506 => C00003 + cpd11507 | cytoplasm | 1.3.1.0 | fabI [BSU11720] or yrpB [BSU26800] | -
NAD kinase (GTP) | C00003 + C00044 => C00006 + C00035 | cytoplasm | 2.7.1.23 | ppnKA [BSU11610] | -
NAD kinase (dATP) | C00003 + C00131 => C00006 + C00206 | cytoplasm | 2.7.1.23 | ppnKA [BSU11610] | -
Dipicolinate synthase | C00003 + C03340 <=> C00080 + C00004 + cpd15596 | cytoplasm | - | spoVFA [BSU16730] or spoVFB [BSU16740] | -
10-methyl-trans-dodec-2-enoyl-ACP:NAD+ oxidoreductase (A-specific) | C00080 + C00004 + cpd11510 => C00003 + cpd11511 | cytoplasm | 1.3.1.0 | fabI [BSU11720] or yrpB [BSU26800] | -
T00005 | C00003 + C19891 <=> C00080 + C00004 + TC0001 | cytoplasm | - | iolG [BSU39700] | -
T00004 | TC0001 <=> C00691 | cytoplasm | - | iolI [BSU39680] | -
T00006 | C00003 + C06153 <=> C00080 + C00004 + C00691 | cytoplasm | - | iolX [BSU10850] or iolW [BSU33530] | -
12-methyl-trans-tetra-dec-2-enoyl-ACP:NAD+ oxidoreductase (A-specific) | C00080 + C00004 + cpd11514 => C00003 + cpd11515 | cytoplasm | 1.3.1.0 | fabI [BSU11720] or yrpB [BSU26800] | -
14-methyl-trans-hexa-dec-2-enoyl-ACP:NAD+ oxidoreductase (A-specific) | C00080 + C00004 + cpd11518 => C00003 + cpd11519 | cytoplasm | 1.3.1.0 | fabI [BSU11720] or yrpB [BSU26800] | -
5-methyl-trans-hex-2-enoyl-ACP:NAD+ oxidoreductase (A-specific) | C00080 + C00004 + cpd11523 => C00003 + cpd11524 | cytoplasm | 1.3.1.0 | fabI [BSU11720] or yrpB [BSU26800] | -
7-methyl-trans-oct-2-enoyl-ACP:NAD+ oxidoreductase (A-specific) | C00080 + C00004 + cpd11527 => C00003 + cpd11528 | cytoplasm | 1.3.1.0 | fabI [BSU11720] or yrpB [BSU26800] | -
9-methyl-trans-dec-2-enoyl-ACP:NAD+ oxidoreductase (A-specific) | C00080 + C00004 + cpd11531 => C00003 + cpd11532 | cytoplasm | 1.3.1.0 | fabI [BSU11720] or yrpB [BSU26800] | -
11-methyl-trans-dodec-2-enoyl-ACP:NAD+ oxidoreductase (A-specific) | C00080 + C00004 + cpd11535 => C00003 + cpd11536 | cytoplasm | 1.3.1.0 | fabI [BSU11720] or yrpB [BSU26800] | -
13-methyl-trans-tetra-dec-2-enoyl-ACP:NAD+ oxidoreductase (A-specific) | C00080 + C00004 + cpd11539 => C00003 + cpd11540 | cytoplasm | 1.3.1.0 | fabI [BSU11720] or yrpB [BSU26800] | -
15-methyl-trans-hexa-dec-2-enoyl-ACP:NAD+ oxidoreductase (A-specific) | C00080 + C00004 + cpd11543 => C00003 + cpd11544 | cytoplasm | 1.3.1.0 | fabI [BSU11720] or yrpB [BSU26800] | -
4-methyl-trans-pent-2-enoyl-ACP:NAD+ oxidoreductase (A-specific) | C00080 + C00004 + cpd11548 => C00003 + cpd11549 | cytoplasm | 1.3.1.0 | fabI [BSU11720] or yrpB [BSU26800] | -
6-methyl-trans-hept-2-enoyl-ACP:NAD+ oxidoreductase (A-specific) | C00080 + C00004 + cpd11552 => C00003 + cpd11553 | cytoplasm | 1.3.1.0 | fabI [BSU11720] or yrpB [BSU26800] | -
8-methyl-trans-non-2-enoyl-ACP:NAD+ oxidoreductase (A-specific) | C00080 + C00004 + cpd11556 => C00003 + cpd11557 | cytoplasm | 1.3.1.0 | fabI [BSU11720] or yrpB [BSU26800] | -
10-methyl-trans-undec-2-enoyl-ACP:NAD+ oxidoreductase (A-specific) | C00080 + C00004 + cpd11560 => C00003 + cpd11561 | cytoplasm | 1.3.1.0 | fabI [BSU11720] or yrpB [BSU26800] | -
12-methyl-trans-tridec-2-enoyl-ACP:NAD+ oxidoreductase (A-specific) | C00080 + C00004 + cpd11564 => C00003 + cpd11565 | cytoplasm | 1.3.1.0 | fabI [BSU11720] or yrpB [BSU26800] | -
14-methyl-trans-pentadec-2-enoyl-ACP:NAD+ oxidoreductase (A-specific) | C00080 + C00004 + cpd11568 => C00003 + cpd11569 | cytoplasm | 1.3.1.0 | fabI [BSU11720] or yrpB [BSU26800] | -
Octodecanoyl-ACP:NADP+ oxidoreductase (A-specific) | C00080 + C00005 + cpd11572 => C00006 + cpd11573 | cytoplasm | 1.3.1.0 | fabL [BSU08650] | -
trans-Octodec-2-enoyl-ACP:NAD+ oxidoreductase (A-specific) | C00080 + C00004 + cpd11572 => C00003 + cpd11573 | cytoplasm | 1.3.1.0 | fabI [BSU11720] or yrpB [BSU26800] | -
Pyruvate transport via proton symport | C00022 [extracellular] + C00080 [extracellular] <=> C00080 [cytoplasm] + C00022 [cytoplasm] | several | - | - | -
2-(hydroxymethyl)phenol transport in/out via proton symport | C00080 [extracellular] + C02323 [extracellular] <=> C00080 [cytoplasm] + C02323 [cytoplasm] | several | - | - | -
2-Phosphoglycolate transport in/out via proton symport | C00080 [extracellular] + C00988 [extracellular] <=> C00080 [cytoplasm] + C00988 [cytoplasm] | several | - | - | -
D-Glycerate 2-phosphate transport in/out via proton symport | C00080 [extracellular] + C00631 [extracellular] <=> C00080 [cytoplasm] + C00631 [cytoplasm] | several | - | - | -
3-aminobutyrate transport in via proton symport | C00080 [extracellular] + cpd11599 [extracellular] <=> C00080 [cytoplasm] + cpd11599 [cytoplasm] | several | - | gabP [BSU06310] | -
3'-AMP transport in/out via proton symport | C00080 [extracellular] + C01367 [extracellular] <=> C00080 [cytoplasm] + C01367 [cytoplasm] | several | - | - | -
3'-Adenosine monophosphate phosphohydrolase | C00001 + C01367 => C00009 + C00080 + C00212 | cytoplasm | - | yfkN [BSU07840] or pynN [BSU07330] | -
3'-CMP transport in via proton symport | C00080 [extracellular] + C05822 [extracellular] <=> C00080 [cytoplasm] + C05822 [cytoplasm] | several | - | - | -
Cytidine 3'-phosphate phosphohydrolase | C00001 + C05822 => C00009 + C00080 + C00475 | cytoplasm | - | yfkN [BSU07840] or pynN [BSU07330] | -
dUTP:cytidine 5'-phosphotransferase | C00475 + C00460 => C00055 + C01346 | cytoplasm | - | udk [BSU27330] | -
Guanosine 3'-phsophate transport in/out via proton symport | C00080 [extracellular] + C06193 [extracellular] <=> C00080 [cytoplasm] + C06193 [cytoplasm] | several | - | - | -
Guanosine 3'-phosphate phosphohydrolase | C00001 + C06193 => C00009 + C00080 + C00387 | cytoplasm | - | yfkN [BSU07840] or pynN [BSU07330] | -
3'-UMP transport in via proton symport | C00080 [extracellular] + C01368 [extracellular] <=> C00080 [cytoplasm] + C01368 [cytoplasm] | several | - | - | -
Uridine 3'-monophosphate phosphohydrolase | C00001 + C01368 => C00009 + C00080 + C00299 | cytoplasm | - | yfkN [BSU07840] or pynN [BSU07330] | -
5-Methylthio-D-ribose transport in/out via proton symport | C00080 [extracellular] + C03089 [extracellular] <=> C00080 [cytoplasm] + C03089 [cytoplasm] | several | - | - | -
N-acetyl-D-mannosamine proton symport | C00080 [extracellular] + C00645 [extracellular] <=> C00080 [cytoplasm] + C00645 [cytoplasm] | several | - | - | -
N-acetylneuraminate proton symport | C00080 [extracellular] + C00270 [extracellular] <=> C00080 [cytoplasm] + C00270 [cytoplasm] | several | - | - | -
adenine transport in via proton symport | C00080 [extracellular] + C00147 [extracellular] <=> C00080 [cytoplasm] + C00147 [cytoplasm] | several | - | - | -
2-oxoglutarate transport in via proton symport | C00026 [extracellular] + C00080 [extracellular] <=> C00080 [cytoplasm] + C00026 [cytoplasm] | several | 2.A.1.6.- | yoaB [BSU18540] or maeS [BSU07570] or csbX [BSU27760] | -
L-Leucine:2-oxoglutarate aminotransferase | C00026 + C00123 => C00025 + C00233 | cytoplasm | - | ilvE [BSU02390] or ilvK [BSU38550] | -
L-Valine:2-oxoglutarate aminotransferase | C00026 + C00183 <=> C00025 + C00141 | cytoplasm | - | ilvE [BSU02390] or ilvK [BSU38550] | -
chorismate:L-glutamine aminotransferase | C00064 + C00251 <=> C00025 + C11355 | cytoplasm | - | pabB [BSU00740] and pabA [BSU00750] | -
4-amino-4-deoxychorismate pyruvate-lyase | C11355 => C00080 + C00022 + C00568 | cytoplasm | - | pabC [BSU00760] | -
2-Amino-4-hydroxy-6-hydroxymethyl-7,8-dihydropteridine:4- | C00568 + C01300 <=> C00001 + C00921 | cytoplasm | - | folP [BSU00770] | -
7,8-dihydropteroate:L-glutamate ligase (ADP-forming) | C00025 + C00002 + C00921 => C00009 + C00080 + C00008 + C00415 | cytoplasm | - | folC [BSU28080] | -
D-alanine transport in via proton symport | C00080 [extracellular] + C00133 [extracellular] <=> C00080 [cytoplasm] + C00133 [cytoplasm] | several | 2.A.3.1.- | ydgF [BSU05620] or yflA [BSU07750] or aapA [BSU27090] | -
D-AlanineD-Alanine ligase (ADP-forming) | C00002 + 2 C00133 => C00009 + C00080 + C00008 + C00993 | cytoplasm | - | ddlA [BSU04560] | -
UDP-N-acetylmuramoyl-L-alanyl-D-glutamyl-meso-2,6- | C00002 + C00993 + C04877 => C00009 + C00080 + C00008 + C04882 | cytoplasm | - | murF [BSU04570] | -
beta-Alanine transport in via proton symport | C00080 [extracellular] + C00099 [extracellular] <=> C00080 [cytoplasm] + C00099 [cytoplasm] | several | - | ydgF [BSU05620] | -
L-arabinose transport via proton symport | C00080 [extracellular] + C00259 [extracellular] <=> C00080 [cytoplasm] + C00259 [cytoplasm] | several | - | araE [BSU33960] | -
L-arginine phosphate transport in/out via proton symport | C00080 [extracellular] + C05945 [extracellular] <=> C00080 [cytoplasm] + C05945 [cytoplasm] | several | - | - | -
arsenobetaine transport in via proton symport | C00080 [extracellular] + cpd11597 [extracellular] <=> C00080 [cytoplasm] + cpd11597 [cytoplasm] | several | - | opuD [BSU30070] | -
L-asparagine transport in via proton symport | C00080 [extracellular] + C00152 [extracellular] <=> C00080 [cytoplasm] + C00152 [cytoplasm] | several | - | - | -
Butanediol transport in/out via proton symport | C00080 [extracellular] + C03044 [extracellular] <=> C00080 [cytoplasm] + C03044 [cytoplasm] | several | - | - | -
cadminum transport out via antiport | C00080 [extracellular] + C00238 [extracellular] + C01413 [cytoplasm] <=> C01413 [extracellular] + C00080 [cytoplasm] + C00238 [cytoplasm] | several | - | czcD [BSU26650] | -
chorismate transport in/out via proton symport | C00080 [extracellular] + C00251 [extracellular] <=> C00080 [cytoplasm] + C00251 [cytoplasm] | several | - | - | -
Chorismate pyruvatemutase | C00251 => C00254 | cytoplasm | - | aroH [BSU22690] or thrR [BSU27910] or aroX [BSU29750] | -
L-Aspartate:2-oxoglutarate aminotransferase | C00036 + C00826 <=> C00049 + C00254 | cytoplasm | - | hisC [BSU22620] | -
L-Aspartate ammonia-lyase | C00049 => C00014 + C00122 | cytoplasm | - | ansB [BSU23570] | -
L-Citrulline:L-aspartate ligase (AMP-forming) | C00002 + C00049 + C00327 => C00013 + C00020 + C03406 | cytoplasm | - | argG [BSU29450] | -
L-Aspartate:tRNA(Asp) ligase (AMP-forming) | C00002 + C00049 + C01638 => C00013 + C00020 + C02984 | cytoplasm | - | aspS [BSU27550] | -
Chorismate hydroxymutase | C00251 <=> C00885 | cytoplasm | - | menF [BSU30830] or dhbC [BSU31990] | -
Isochorismate pyruvate-hydrolase | C00001 + C00885 => C00022 + C04171 | cytoplasm | - | dhbB [BSU31970] or yddQ [BSU05070] | -
Pyruvate:carbon-dioxide ligase (ADP-forming) | C00022 + C00002 + C00288 => C00009 + C00080 + C00008 + C00036 | cytoplasm | - | pycA [BSU14860] | -
chromate transport out via proton antiport | cpd11595 [extracellular] + C00080 [cytoplasm] => C00080 [extracellular] + cpd11595 [cytoplasm] | several | 2.A.51.-.- | chrB [BSU36120] or chrA [BSU36130] | -
Cys-Gly transport in via symport | C00080 [extracellular] + C01419 [extracellular] <=> C00080 [cytoplasm] + C01419 [cytoplasm] | several | - | - | -
Dextrin transport in via proton symport | C00080 [extracellular] + C00721 [extracellular] <=> C00080 [cytoplasm] + C00721 [cytoplasm] | several | - | - | -
Maltodextrin glucosidase (dextrin) | 5 C00001 + C00721 => 6 C00267 | cytoplasm | - | mdxL [BSU34560] | -
Isomaltose 6-alpha-D-glucanohydrolase | C00001 + C00252 <=> 2 C00267 | cytoplasm | 3.2.1.10 | ycdG [BSU02840] or mdxL [BSU34560] | -
D-glucose transport in via proton symport | C00080 [extracellular] + C00267 [extracellular] <=> C00080 [cytoplasm] + C00267 [cytoplasm] | several | - | glcP [BSU10520] or glcU [BSU03920] | -
Maltodextrin glucosidase (maltotriose) | C00001 + C01835 <=> C00208 + C00267 | cytoplasm | 2.4.1.8, 3.2.1.20 | mdxL [BSU34560] or ycdG [BSU02840] | -
beta-glucosidase (methyl-alpha-D-glucoside) | C00001 + cpd15584 <=> C00267 + C00132 | cytoplasm | 3.2.1.21 | bglH [BSU39260] or bglC [BSU03410] | -
beta-glucosidase | C00001 + cpd15585 <=> C00267 + C00132 | cytoplasm | 3.2.1.21 | bglH [BSU39260] or bglC [BSU03410] | -
Acetyl-CoA:maltose O-acetyltransferase | C00208 + C00024 => C00010 + C02130 | cytoplasm | - | maa [BSU40850] | -
fatty-acid--CoA ligase (tetradecanoate) | C00080 + C00002 + C00010 + C06424 => C00013 + C00020 + C02593 | cytoplasm | 6.2.1.3 | lcfB [BSU10270] or yhfT [BSU10360] or lcfA [BSU28560] or ldeI [BSU18250] or pksJ [BSU17180] or ydaB [BSU04170] | -
myristoyl-glycerol-3-phosphate O-acyltransferase | C00093 + C02593 => C00010 + cpd15331 | cytoplasm | 2.3.1.15 | plsX [BSU15890] and plsY [BSU18070] | -
myristoyl-1-acylglycerol-3-phosphate O-acyltransferase | C02593 + cpd15331 => C00010 + cpd15522 | cytoplasm | 2.3.1.51 | plsC [BSU09540] | -
Phosphatidate phosphatase (n-C14:0) | C00001 + cpd15522 => C00009 + C00080 + cpd15307 | cytoplasm | 3.1.3.4 | unpK [BSU25310] | -
diacylglycerol kinase (n-C14:0) | C00002 + cpd15307 => C00008 + cpd15522 | cytoplasm | 2.7.1.107 | unpK [BSU25310] | -
ethanol transport out via proton antiport | C00080 [extracellular] + C00469 [cytoplasm] <=> C00469 [extracellular] + C00080 [cytoplasm] | several | - | - | -
4-aminobutyrate transport in via proton symport | C00080 [extracellular] + C00334 [extracellular] <=> C00080 [cytoplasm] + C00334 [cytoplasm] | several | - | gabP [BSU06310] | -
galactarate transport in via proton symport | C00080 [extracellular] + C00879 [extracellular] <=> C00080 [cytoplasm] + C00879 [cytoplasm] | several | 2.A.3.1.- | gudP [BSU02480] | -
D-galactarate hydro-lyase | C00879 => C00001 + C00679 | cytoplasm | - | garD [BSU02510] | -
sn-Glycero-3-phosphoethanolamine glycerophosphohydrolase | C00001 + C01233 <=> C00189 + C00093 | cytoplasm | - | yhdW [BSU09620] or glpQA [BSU02130] or glpQ [BSU24180] | -
Ethanolamine ammonia-lyase | C00189 => C00014 + C00084 | cytoplasm | - | - | -
glycerol-3-phosphate transport in via proton symport | C00080 [extracellular] + C00093 [extracellular] <=> C00080 [cytoplasm] + C00093 [cytoplasm] | several | - | glpT [BSU02140] | -
D-gluconate transport via proton symport | C00080 [extracellular] + C00257 [extracellular] <=> C00080 [cytoplasm] + C00257 [cytoplasm] | several | - | yojA [BSU19520] or gntP [BSU40070] | -
glucarate transport in via proton symport | C00080 [extracellular] + C00818 [extracellular] <=> C00080 [cytoplasm] + C00818 [cytoplasm] | several | 2.A.3.1.- | gudP [BSU02480] | -
D-Glucarate hydro-lyase | C00818 => C00001 + C00679 | cytoplasm | - | gudD [BSU02490] | -
3-Phospho-D-glyceroyl phosphate phosphohydrolase | C00001 + C00236 => C00009 + 2 C00080 + C00197 | cytoplasm | - | acyP [BSU07640] | -
glucuronate transport in via proton symport | C00080 [extracellular] + C00191 [extracellular] <=> C00080 [cytoplasm] + C00191 [cytoplasm] | several | 2.A.1.14.- | exuT [BSU12360] | -
inositol transport in via proton symport | C00080 [extracellular] + C00137 [extracellular] <=> C00080 [cytoplasm] + C00137 [cytoplasm] | several | - | iolF [BSU39710] or iolT [BSU06230] or csbC [BSU39810] | -
L-lactate reversible transport via proton symport | C00080 [extracellular] + C00186 [extracellular] <=> C00080 [cytoplasm] + C00186 [cytoplasm] | several | - | lctP [BSU03060] or lutP [BSU34190] | -
D-malate transport in via proton symport | C00080 [extracellular] + C00497 [extracellular] <=> C00080 [cytoplasm] + C00497 [cytoplasm] | several | - | maeS [BSU07570] or ywkB [BSU37040] or (dctB [BSU04440] and dctP [BSU04470]) | -
L-malate transport in via proton symport | C00080 [extracellular] + C00149 [extracellular] <=> C00080 [cytoplasm] + C00149 [cytoplasm] | several | 2.A.56.-.- | cimH [BSU38770] or maeS [BSU07570] or ywkB [BSU37040] or (dctB [BSU04440] and dctP [BSU04470]) | -
MAN1P transport in/out via proton symport | C00080 [extracellular] + C00636 [extracellular] <=> C00080 [cytoplasm] + C00636 [cytoplasm] | several | - | - | -
D-Mannose 6-phosphate 1,6-phosphomutase | C00275 <=> C00636 | cytoplasm | - | pgcA [BSU09310] | -
D-mannose transport in via proton symport | C00080 [extracellular] + C00159 [extracellular] <=> C00080 [cytoplasm] + C00159 [cytoplasm] | several | - | glcP [BSU10520] | -
Protein-N(pai)-phosphohistidine:sugar N(pai)-phosphotransferase | C04261 + C00159 => C00275 + C00615 | cytoplasm | - | manP [BSU12010] | -
MAN6P transport in/out via proton symport | C00080 [extracellular] + C00275 [extracellular] <=> C00080 [cytoplasm] + C00275 [cytoplasm] | several | - | - | -
melibiose transport in via symport | C00080 [extracellular] + C05402 [extracellular] <=> C00080 [cytoplasm] + C05402 [cytoplasm] | several | - | exuM [BSU12310] | -
nitrite transport in via proton symport | C00080 [extracellular] + C00088 [extracellular] <=> C00080 [cytoplasm] + C00088 [cytoplasm] | several | - | nirC [BSU38060] or nasA [BSU03330] | -
nitrate transport in via proton symport | C00080 [extracellular] + C00244 [extracellular] <=> C00080 [cytoplasm] + C00244 [cytoplasm] | several | - | nasA [BSU03330] or narK [BSU37320] | -
Palatinose transport in via proton symport | C00080 [extracellular] + C01742 [extracellular] <=> C00080 [cytoplasm] + C01742 [cytoplasm] | several | - | - | -
Phosphoenolpyruvate transport in via proton symport | C00074 [extracellular] + C00080 [extracellular] <=> C00080 [cytoplasm] + C00074 [cytoplasm] | several | - | - | -
propionate transport in/out via proton symport | C00080 [extracellular] + C00163 [extracellular] <=> C00080 [cytoplasm] + C00163 [cytoplasm] | several | 2.A.20.-.- | - | -
Uric acid permease | C00080 [extracellular] + C00366 [extracellular] <=> C00080 [cytoplasm] + C00366 [cytoplasm] | several | - | pucJ [BSU32430] and pucK [BSU32440] | -
D-O-Phosphoserine transport in/out via proton symport | C00080 [extracellular] + C02532 [extracellular] <=> C00080 [cytoplasm] + C02532 [cytoplasm] | several | - | - | -
D-O-Phosphoserine phosphohydrolase | C00001 + C02532 => C00009 + C00080 + C00740 | cytoplasm | - | rsbX [BSU04740] | -
D-serine ammonia-lyase | C00740 => C00014 + C00022 | cytoplasm | - | dsdA [BSU23770] | -
(2S,3R)-3-Hydroxybutane-1,2,3-tricarboxylate pyruvate-lyase | C04593 <=> C00022 + C00042 | cytoplasm | - | mmgF [BSU24120] | -
L-Serine:pyruvate aminotransferase | C00022 + C00065 <=> C00041 + C00168 | cytoplasm | - | pucG [BSU32520] | -
UDP-N-acetylmuramate:L-alanine ligase (ADP-forming) | C00002 + C00041 + C01050 => C00009 + C00080 + C00008 + C01212 | cytoplasm | - | murC [BSU29790] | -
O-Phospho-L-serine transport in via proton symport | C00080 [extracellular] + C01005 [extracellular] <=> C00080 [cytoplasm] + C01005 [cytoplasm] | several | - | - | -
Raffinose transport in via proton symport | C00080 [extracellular] + C00492 [extracellular] <=> C00080 [cytoplasm] + C00492 [cytoplasm] | several | - | - | -
riboflavin transport in/out via proton symport | C00080 [extracellular] + C00255 [extracellular] <=> C00080 [cytoplasm] + C00255 [cytoplasm] | several | - | fmnP [BSU23050] | -
L-rhamnose transport via proton symport | C00080 [extracellular] + C00507 [extracellular] <=> C00080 [cytoplasm] + C00507 [cytoplasm] | several | - | (yesO [BSU06970] and rhgP [BSU06980] and rhgQ [BSU06990]) or lplB [BSU07110] | -
D-sorbitol transport in via proton symport | C00080 [extracellular] + C00794 [extracellular] <=> C00080 [cytoplasm] + C00794 [cytoplasm] | several | - | gutP [BSU06160] | -
D-serine transport in/out via proton symport | C00080 [extracellular] + C00740 [extracellular] <=> C00080 [cytoplasm] + C00740 [cytoplasm] | several | 2.A.3.1.- | ydgF [BSU05620] or aapA [BSU27090] | -
sulfate transport in via proton symport | C00059 [extracellular] + C00080 [extracellular] <=> C00080 [cytoplasm] + C00059 [cytoplasm] | several | 2.A.53.-.- | cysP [BSU15580] or ybaR [BSU01580] or yvdB [BSU34660] | -
succinate transporter in/out via proton symport | C00042 [extracellular] + C00080 [extracellular] <=> C00080 [cytoplasm] + C00042 [cytoplasm] | several | 2.A.56.-.- | dctB [BSU04440] and dctP [BSU04470] | -
TMP transport in/out via proton symport | C00080 [cytoplasm] + C02466 [cytoplasm] => C00080 [extracellular] + C02466 [extracellular] | several | - | - | -
ethanolamine transport in/out via proton symport | C00080 [extracellular] + C00189 [extracellular] => C00080 [cytoplasm] + C00189 [cytoplasm] | several | 2.A.3.5.- | yxeR [BSU39450] | -
L-tryptophan transport in via proton symport | C00078 [extracellular] + C00080 [extracellular] <=> C00080 [cytoplasm] + C00078 [cytoplasm] | several | 2.A.3.1.- | trpP [BSU10010] | -
L-valine transport in via proton symport | C00080 [extracellular] + C00183 [extracellular] <=> C00080 [cytoplasm] + C00183 [cytoplasm] | several | - | (brnQ [BSU26690] and azlD [BSU26700] and azlC [BSU26710]) or braB [BSU29600] | -
D-xylose transport in via proton symport | C00080 [extracellular] + C00181 [extracellular] <=> C00080 [cytoplasm] + C00181 [cytoplasm] | several | - | xynP [BSU17570] | -
D-Xylose ketol-isomerase | C00181 <=> C00310 | cytoplasm | - | xylA [BSU17600] | -
ATP:D-xylulose 5-phosphotransferase | C00002 + C00310 => C00008 + C00231 | cytoplasm | - | xylB [BSU17610] | -
D-Lyxose ketol-isomerase | C00310 <=> C00476 | cytoplasm | - | lyxE [BSU04200] | -
galacturonate transport in via proton symport | C00080 [extracellular] + C00333 [extracellular] <=> C00080 [cytoplasm] + C00333 [cytoplasm] | several | 2.A.1.14.- | exuT [BSU12360] | -
L-Citrulline transport in via proton symport | C00080 [extracellular] + C00327 [extracellular] <=> C00080 [cytoplasm] + C00327 [cytoplasm] | several | - | - | -
dTMP transport in/out via proton symport | C00080 [extracellular] + C00364 [extracellular] <=> C00080 [cytoplasm] + C00364 [cytoplasm] | several | - | - | -
Xanthosine transport via proton symport | C00080 [extracellular] + C01762 [extracellular] <=> C00080 [cytoplasm] + C01762 [cytoplasm] | several | - | yxlA [BSU38710] or pucI [BSU36470] | -
2-dehydro-3-deoxy-D-gluconate transport via proton symport, reversible | C00080 [extracellular] + C00204 [extracellular] <=> C00080 [cytoplasm] + C00204 [cytoplasm] | several | - | kdgT [BSU22090] | -
ATP:2-dehydro-3-deoxy-D-gluconate 6-phosphotransferase | C00002 + C00204 => C00008 + C04442 | cytoplasm | - | kdgK [BSU22110] | -
2-dehydro-3-deoxy-D-gluconate-6-phosphate | C04442 <=> C00022 + C00118 | cytoplasm | - | kdgA [BSU22100] | -
(1S,2R)-1-C-(indol-3-yl)glycerol 3-phosphate | C03506 <=> C00463 + C00118 | cytoplasm | - | trpA [BSU22630] and trpB [BSU22640] | -
L-Serine hydro-lyase (adding indoleglycerol-phosphate) | C00065 + C03506 <=> C00001 + C00078 + C00118 | cytoplasm | - | trpA [BSU22630] and trpB [BSU22640] | -
2'-Deoxycytidine 5'-monophosphate phosphohydrolase | C00001 + C00239 => C00009 + C00080 + C00881 | cytoplasm | - | yfkN [BSU07840] or pynN [BSU07330] | -
L-Fucose transport in via proton symport | C00080 [extracellular] + C01019 [extracellular] <=> C00080 [cytoplasm] + C01019 [cytoplasm] | several | - | - | -
L-Pyroglutamic Acid transport in via proton symport | C00080 [extracellular] + C01879 [extracellular] <=> C00080 [cytoplasm] + C01879 [cytoplasm] | several | - | - | -
D-Psicose transport in via proton symport | C00080 [extracellular] + C06468 [extracellular] <=> C00080 [cytoplasm] + C06468 [cytoplasm] | several | - | - | -
Gentiobiose transport in via proton symport | C00080 [extracellular] + C08240 [extracellular] <=> C00080 [cytoplasm] + C08240 [cytoplasm] | several | - | - | -
Amygdalin transport in via proton symport | C00080 [extracellular] + C08325 [extracellular] <=> C00080 [cytoplasm] + C08325 [cytoplasm] | several | - | - | -
O-Phosphoryl-Ethanolamine transport in via proton symport | C00080 [extracellular] + C00346 [extracellular] <=> C00080 [cytoplasm] + C00346 [cytoplasm] | several | - | - | -
Tripolyphosphate transport in via proton symport | C00080 [cytoplasm] + C00536 [cytoplasm] => C00080 [extracellular] + C00536 [extracellular] | several | - | - | -
potassium irreversible transport via proton symporter | C00080 [extracellular] + C00238 [extracellular] => C00080 [cytoplasm] + C00238 [cytoplasm] | several | 2.A.37.-.- | (ktrD [BSU13500] and ktrC [BSU14510]) or yrdP [BSU26640] or (ktrA [BSU31090] and ktrB [BSU31100]) | -
Adenosine- 2'-Monophosphate transport in via proton symport | C00080 [extracellular] + C00946 [extracellular] <=> C00080 [cytoplasm] + C00946 [cytoplasm] | several | - | - | -
Trimetaphosphate transport in via proton symport | C00080 [extracellular] + C01081 [extracellular] <=> C00080 [cytoplasm] + C01081 [cytoplasm] | several | - | - | -
Cytidine- 2'- Monophosphate transport in via proton symport | C00080 [extracellular] + C03104 [extracellular] <=> C00080 [cytoplasm] + C03104 [cytoplasm] | several | - | - | -
2-Deoxy-D-Glucose 6-Phosphate transport in via proton symport | C00080 [extracellular] + C06369 [extracellular] <=> C00080 [cytoplasm] + C06369 [cytoplasm] | several | - | - | -
acyl-CoA dehydrogenase (hexadecanoyl-CoA) | C00080 + C00004 + C05272 => C00003 + C00154 | cytoplasm | - | acdA [BSU37170] or fadE [BSU32820] or ydbM [BSU04520] | -
palmitoyl-glycerol-3-phosphate O-acyltransferase | C00093 + C00154 => C00010 + cpd15327 | cytoplasm | 2.3.1.15 | plsX [BSU15890] and plsY [BSU18070] | -
palmitoyl-1-acylglycerol-3-phosphate O-acyltransferase | C00154 + cpd15327 => C00010 + cpd15524 | cytoplasm | 2.3.1.51 | plsC [BSU09540] | -
Phosphatidate phosphatase (n-C16:0) | C00001 + cpd15524 => C00009 + C00080 + cpd15309 | cytoplasm | 3.1.3.4 | unpK [BSU25310] | -
diacylglycerol kinase (n-C16:0) | C00002 + cpd15309 => C00008 + cpd15524 | cytoplasm | 2.7.1.107 | unpK [BSU25310] | -
cpd00155 phosphorylase | C00009 + C00080 + C00182 <=> C00103 + cpd15302 | cytoplasm | - | glgP [BSU30940] | -
Glucose-1-phosphate transport via phosphate antiport | C00103 [extracellular] + 2 C00009 [cytoplasm] <=> 2 C00009 [extracellular] + C00103 [cytoplasm] | several | - | - | -
PIt8 | C00009 [extracellular] + 3 C01330 [extracellular] <=> C00009 [cytoplasm] + 3 C01330 [cytoplasm] | several | 2.A.58.-.- | yqeW [BSU25420] | -
Na+/malate symporter | C00149 [extracellular] + C01330 [extracellular] <=> C00149 [cytoplasm] + C01330 [cytoplasm] | several | - | maeN [BSU31580] or mleN [BSU23560] | -
Sodium-alaninie symporter | C00041 [extracellular] + C01330 [extracellular] <=> C00041 [cytoplasm] + C01330 [cytoplasm] | several | - | alaP [BSU27810] | -
N-Acetylmuramoyl-Ala amidohydrolase | C00001 + C02999 <=> C00041 + C05887 | cytoplasm | - | cwlD [BSU01530] or cwlH [BSU25710] or xlyB [BSU12460] or xlyA [BSU12810] or cwlC [BSU17410] or cwlA [BSU25900] or cwlJ [BSU02600] or ykvT [BSU13820] or sleB [BSU22930] or blyA [BSU21410] or yrvJ [BSU27580] or lytC [BSU35620] or yqiI [BSU24190] or lytG [BSU31120] | -
L-alanyl-gamma-L-glutamate peptidase | C00001 + cpd15388 <=> C00025 + C00041 | cytoplasm | 3.4.13.18 | cwlK [BSU02810] | -
N2-Acetyl-L-ornithine:L-glutamate N-acetyltransferase | C00025 + C00437 <=> C00624 + C00077 | cytoplasm | - | argJ [BSU11200] | -
Carbamoyl-phosphate:L-ornithine carbamoyltransferase | C00077 + C00169 => C00009 + 2 C00080 + C00327 | cytoplasm | - | argF [BSU11250] | -
NADH dehydrogenase (Menaquinone 7 & cpd00418 proton) | C00080 + C00004 + cpd11606 => C00003 + C00828 | cytoplasm | 1.6.5.2, 1.6.5.3 | ndh [BSU12290] or yumB [BSU32100] or yutJ [BSU32200] | -
nitrate reductase | 2 C00080 [cytoplasm] + C00244 [cytoplasm] + C00828 [cytoplasm] <=> 2 C00080 [extracellular] + C00001 [cytoplasm] + C00088 [cytoplasm] + cpd11606 [cytoplasm] | several | 1.7.99.4 | narI [BSU37250] and narJ [BSU37260] and narH [BSU37270] and narG [BSU37280] | -
S-(2-Hydroxyacyl)glutathione hydrolase | C00001 + C03451 => C00080 + C00051 + C00256 | cytoplasm | - | yqgX [BSU24790] or pksB [BSU17090] | -
(R)-S-Lactoylglutathione methylglyoxal-lyase (isomerizing) | C03451 <=> C00051 + C00546 | cytoplasm | - | yetH [BSU07160] or glxA [BSU38370] or yyaH [BSU40860] or yqjC [BSU23930] or yraH [BSU26940] or glxB [BSU32660] | -
fatty-acid--CoA ligase (octadecenoate) | C00080 + C00002 + C00010 + cpd15269 => C00013 + C00020 + cpd15274 | cytoplasm | - | lcfB [BSU10270] or lcfA [BSU28560] or ldeI [BSU18250] or yhfT [BSU10360] or pksJ [BSU17180] or ydaB [BSU04170] | -
fatty-acid--CoA ligase (octadecanoate) | C00080 + C00002 + C00010 + C01530 => C00013 + C00020 + C00412 | cytoplasm | 6.2.1.3 | lcfB [BSU10270] or lcfA [BSU28560] or ldeI [BSU18250] or yhfT [BSU10360] or pksJ [BSU17180] or ydaB [BSU04170] | -
fatty-acid--CoA ligase (hexadecenoate), peroxisomal | C00080 + C00002 + C00010 + cpd15237 => C00013 + C00020 + cpd15238 | cytoplasm | - | lcfB [BSU10270] or lcfA [BSU28560] or ldeI [BSU18250] or yhfT [BSU10360] or pksJ [BSU17180] or ydaB [BSU04170] | -
Heme D synthase | 3 C00007 + C00032 <=> 2 C00080 + cpd15607 | cytoplasm | - | - | -
acyl-CoA dehydrogenase (hexanoyl-CoA) | C00080 + C00004 + C05271 => C00003 + C05270 | cytoplasm | 1.3.1.44 | acdA [BSU37170] or fadE [BSU32820] or ydbM [BSU04520] | -
acyl-CoA dehydrogenase (octanoyl-CoA) | C00080 + C00004 + C05276 => C00003 + C01944 | cytoplasm | - | acdA [BSU37170] or fadE [BSU32820] or ydbM [BSU04520] | -
acyl-CoA dehydrogenase (decanoyl-CoA) | C00080 + C00004 + C05275 => C00003 + C05274 | cytoplasm | - | acdA [BSU37170] or fadE [BSU32820] or ydbM [BSU04520] | -
acyl-CoA dehydrogenase (dodecanoyl-CoA) | C00080 + C00004 + C03221 => C00003 + C01832 | cytoplasm | - | acdA [BSU37170] or fadE [BSU32820] or ydbM [BSU04520] | -
acyl-CoA dehydrogenase (tetradecanoyl-CoA) | C00080 + C00004 + C05273 => C00003 + C02593 | cytoplasm | - | acdA [BSU37170] or fadE [BSU32820] or ydbM [BSU04520] | -
cytochrome-c oxidase (H+/e- = 2) | 6 C00080 [cytoplasm] + 0.5 C00007 [cytoplasm] + 2 C00126 [cytoplasm] <=> 4 C00080 [extracellular] + C00001 [cytoplasm] + 2 C00125 [cytoplasm] | several | 1.9.3.1 | ctaC [BSU14890] and ctaD [BSU14900] and ctaE [BSU14910] and ctaF [BSU14920] | -
cytochrome-c reductase (menaquinol 7: 3 protons) | C00080 [cytoplasm] + C00828 [cytoplasm] + 2 C00125 [cytoplasm] <=> 3 C00080 [extracellular] + cpd11606 [cytoplasm] + 2 C00126 [cytoplasm] | several | 1.10.2.2 | qcrC [BSU22540] and qcrB [BSU22550] and qcrA [BSU22560] | -
manganese transport in via proton symport | C00034 [extracellular] + C00080 [extracellular] => C00080 [cytoplasm] + C00034 [cytoplasm] | several | 2.A.55.-.- | mntH [BSU04360] | -
menaquinol oxidase (7:1 protons) | 2 C00080 [cytoplasm] + 0.5 C00007 [cytoplasm] + C00828 [cytoplasm] => 2 C00080 [extracellular] + C00001 [cytoplasm] + cpd11606 [cytoplasm] | several | - | (ythA [BSU30710] and ythB [BSU30720]) or (cydB [BSU38750] and cydA [BSU38760]) | -
isocitrate hydro-lyase | C00311 <=> C00001 + C00417 | cytoplasm | - | citB [BSU18000] | -
L-methionine:oxidized-thioredoxin S-oxidoreductase | C00001 + C00073 + C00343 <=> C00342 + C02989 | cytoplasm | - | msrA [BSU21690] | -
2'-Deoxycytidine diphosphate:oxidized-thioredoxin 2'-oxidoreductase | C00112 + C00342 => C00001 + C00705 + C00343 | cytoplasm | - | (nrdE [BSU17380] and nrdF [BSU17390] and nrdI [BSU17370]) or (nrdE [BSU17380] and nrdF [BSU17390] and nrdFB [BSU20040] and nrdEB [BSU20060] and nrdI [BSU17370]) | -